Ubiquinone and other terpenoid-quinone biosynthesis in Escherichia coli O104 H4 str Ec11 9941
Subsystem of AGORA2 Escherichia coli O104 H4 str Ec11 9941, a genome-scale metabolic model of Escherichia coli O104 H4 str Ec11 9941, version 2.01. It holds 29 reactions and 18 genes.

- 2-Octaprenyl-3-methyl-6-methoxy-1,4-benzoquinone + NADPH + O2 => H2O + NADP+ + 2-Octaprenyl-3-methyl-5-hydroxy-6-methoxy-1,4-benzoquinone in the cytosol. oxidoreductase (EC 1.14.13.-), encoded by 1240759.3.3677_16.peg. MetaNetX MNXR60025.
- S-Adenosyl-L-methionine + 2-Octaprenyl-3-methyl-5-hydroxy-6-methoxy-1,4-benzoquinone <=> S-Adenosyl-L-homocysteine + Ubiquinone-8 in the cytosol. 3-demethylubiquinone-9 3-o-methyltransferase (EC 2.1.1.64), encoded by 1240759.3.447_11.peg or 1240759.3.447_11.peg. MetaNetX MNXR85363.
- S-Adenosyl-L-homocysteine + Menaquinol 7 + NADP+ => 2-Demethylmenaquinone 7 + S-Adenosyl-L-methionine + NADPH in the cytosol. S-adenosylmethione,2-demthylmenaquinone methyltransferase (menaquinone 7), no gene assigned. MetaNetX MNXR93929.
- 2-Demethylmenaquinone 7 + CO2 + NADH + Diphosphate => 1,4-Dihydroxy-2-naphthoate + all-trans-Heptaprenyl diphosphate + NAD+ in the cytosol. 1,4-dihydroxy-2-naphthoate polyprenyltransferase (EC 2.5.1.74), no gene assigned. MetaNetX MNXR79883.
- 1,4-Dihydroxy-2-naphthoate + Phytyl diphosphate <=> CO2 + Demethylphylloquinone + H+ + Diphosphate in the cytosol. 1,4-dihydroxy-2-naphthoate octaprenyltransferase (EC 2.5.1.74), encoded by WP_001307494.1. MetaNetX MNXR74896.
- 1,4-Dihydroxy-2-naphthoate + all-trans-Octaprenyl diphosphate => 2-Demethylmenaquinone 8 + CO2 + H+ + Diphosphate in the cytosol. 1,4-dihydroxy-2-naphthoate octaprenyltransferase, encoded by 1240759.3.2369.peg.
- 2-Demethylmenaquinone 8 + S-Adenosyl-L-methionine <=> S-Adenosyl-L-homocysteine + H+ + Menaquinone 8 in the cytosol. S-adenosylmethione:2-demthylmenaquinone methyltransferase (menaquinone 8), encoded by 1240759.3.2269.peg. MetaNetX MNXR68360.
- 1,4-Dihydroxy-2-naphthoate + H+ + all-trans-Octaprenyl diphosphate => 2-Demethylmenaquinol 8 + CO2 + Diphosphate in the cytosol. 1,4-dihydroxy-2-naphthoate octaprenyltransferase (EC 2.5.1.74), encoded by WP_001307494.1. MetaNetX MNXR55224.
- 2-Demethylmenaquinol 8 + S-Adenosyl-L-methionine => S-Adenosyl-L-homocysteine + H+ + Menaquinol 8 in the cytosol. S-adenosylmethione:2-demthylmenaquinole methyltransferase (menaquinone 8) (EC 2.1.1.163), no gene assigned. MetaNetX MNXR710.
- 2-Octaprenyl-3-methyl-5-hydroxy-6-methoxy-1,4-benzoquinol + S-Adenosyl-L-methionine => S-Adenosyl-L-homocysteine + H+ + Ubiquinol-8 in the cytosol. 3-Dimethylubiquinonol 3-methyltransferase (EC 2.1.1.64), no gene assigned. MetaNetX MNXR1632.
- 2-Octaprenyl-6-hydroxyphenol + S-Adenosyl-L-methionine => 2-Octaprenyl-6-methoxyphenol + S-Adenosyl-L-homocysteine + H+ in the cytosol. 2-octaprenyl-6-hydroxyphenol methylase (EC 2.1.1.222, 2.1.1.64), encoded by 1240759.3.447_11.peg or 1240759.3.447_11.peg. MetaNetX MNXR3953.
- 2-Octaprenyl-6-methoxyphenol + O2 => 2-Octaprenyl-6-methoxy-1,4-benzoquinone + H2O in the cytosol. 2-octaprenyl-6-methoxyphenol hydroxylase (EC 1.14.13.-), encoded by 1240759.3.1157.peg. MetaNetX MNXR80794.
- 2-Octaprenyl-6-methoxyphenol + 2 ATP + 3 H2O + NAD+ => 2-Octaprenyl-6-methoxy-1,4-benzoquinol + 2 ADP + 3 H+ + NADH + 2 phosphate in the cytosol. 2-octaprenyl-6-methoxyphenol hydroxylase (anaerobic) (EC 1.14.13.-), no gene assigned.
- 2-Octaprenyl-6-methoxy-1,4-benzoquinol + S-Adenosyl-L-methionine => 2-Octaprenyl-3-methyl-6-methoxy- 1,4-benzoquinol + S-Adenosyl-L-homocysteine + H+ in the cytosol. 2-Octaprenyl-6-methoxy-benzoquinol methylase (EC 2.1.1.201), no gene assigned. MetaNetX MNXR69584.
- 2-Octaprenyl-3-methyl-6-methoxy- 1,4-benzoquinol + 2 ATP + 3 H2O + NAD+ => 2-Octaprenyl-3-methyl-5-hydroxy-6-methoxy-1,4-benzoquinol + 2 ADP + 3 H+ + NADH + 2 phosphate in the cytosol. 2-Octaprenyl-3-methyl-6-methoxy-1,4-benzoquinol hydroxylase (anaerobic) (EC 1.14.13.-), no gene assigned. MetaNetX MNXR69587.
- chorismate => 4-hydroxybenzoate + Pyruvate in the cytosol. Chorismate pyruvate lyase (EC 4.1.3.40), encoded by 1240759.3.2484_1.peg. MetaNetX MNXR1161.
- 4-hydroxybenzoate + all-trans-Octaprenyl diphosphate => 3-Octaprenyl-4-hydroxybenzoate + Diphosphate in the cytosol. Hydroxybenzoate octaprenyltransferase (EC 2.5.1.39), encoded by 1240759.3.2485_4.peg. MetaNetX MNXR55621.
- 3-Octaprenyl-4-hydroxybenzoate + H+ => 2-Octaprenylphenol + CO2 in the cytosol. Octaprenyl-hydroxybenzoate decarboxylase (EC 4.1.1.-), encoded by 1240759.3.2277_6.peg. MetaNetX MNXR3978.
- 2-Octaprenylphenol + H+ + NADPH + O2 => 2-Octaprenyl-6-hydroxyphenol + H2O + NADP+ in the cytosol. R04987 (EC 1.14.13.-), encoded by 1240759.3.1156.peg. MetaNetX MNXR15867.
- 2-Octaprenylphenol + 2 ATP + 3 H2O + NAD+ => 2-Octaprenyl-6-hydroxyphenol + 2 ADP + 3 H+ + NADH + 2 phosphate in the cytosol. 2-Octaprenylphenol hydroxylase (anaerobic), no gene assigned. MetaNetX MNXR3981.
- 2-Oxoglutarate + H+ + Isochorismate <=> 2-Succinyl-6-hydroxy-2,4-cyclohexadiene-1-carboxylate + CO2 + Pyruvate in the cytosol. 2 succinyl 6 hydroxy 2 4 cyclohexadiene 1 carboxylate synthase (EC 4.2.99.20, 2.2.1.9), no gene assigned. MetaNetX MNXR27537.
- 2-Succinyl-6-hydroxy-2,4-cyclohexadiene-1-carboxylate => H2O + o-Succinylbenzoate in the cytosol. O-succinylbenzoate-CoA synthase (EC 4.2.1.-), encoded by 1240759.3.476.peg. MetaNetX MNXR4945.
- ATP + CoA + o-Succinylbenzoate => AMP + Diphosphate + O-Succinylbenzoyl-CoA in the cytosol. o-succinylbenzoate-CoA ligase (EC 6.2.1.26), encoded by 1240759.3.475.peg. MetaNetX MNXR4944.
- H+ + O-Succinylbenzoyl-CoA => 1,4-Dihydroxy-2-naphthoyl-CoA + H2O in the cytosol. 1,4-dihydroxy-2-naphthoyl-CoA synthase, encoded by AK817_RS02460.
- 1,4-Dihydroxy-2-naphthoyl-CoA + H2O => CoA + 1,4-Dihydroxy-2-naphthoate + H+ in the cytosol. 1,4-dihydroxy-2-naphthoyl-CoA hydrolase, encoded by 1240759.3.5025.peg.
- O-Succinylbenzoyl-CoA => CoA + 1,4-Dihydroxy-2-naphthoate in the cytosol. naphthoate synthase (EC 4.1.3.36), encoded by 1240759.3.477.peg. MetaNetX MNXR3857.
- chorismate <=> Isochorismate in the cytosol. isochorismate synthase (EC 5.4.99.6), encoded by 1240759.3.480.peg. MetaNetX MNXR3070.
- 2-Oxoglutarate + H+ + Isochorismate => 2-Succinyl-5-enolpyruvyl-6-hydroxy-3-cyclohexene-1-carboxylate + CO2 in the cytosol. 2-succinyl-5-enolpyruvyl-6-hydroxy-3-cyclohexene-1-carboxylic-acid synthase (EC 2.2.1.9), encoded by 1240759.3.479.peg. MetaNetX MNXR57284.
- 2-Succinyl-5-enolpyruvyl-6-hydroxy-3-cyclohexene-1-carboxylate => 2-Succinyl-6-hydroxy-2,4-cyclohexadiene-1-carboxylate + Pyruvate in the cytosol. 2-succinyl-6-hydroxy-2,4-cyclohexadiene-1-carboxylate synthase (EC 4.2.99.20), encoded by 1240759.3.478.peg. MetaNetX MNXR57288.

Genes: 1240759.3.3677_16.peg, 1240759.3.1157.peg, 1240759.3.2269.peg, 1240759.3.2484_1.peg, WP_001307494.1, 1240759.3.2369.peg, AK817_RS02460, 1240759.3.447_11.peg, 1240759.3.2485_4.peg, 1240759.3.480.peg, 1240759.3.5025.peg, 1240759.3.1156.peg, 1240759.3.477.peg, 1240759.3.2277_6.peg, 1240759.3.479.peg, 1240759.3.478.peg, 1240759.3.475.peg, 1240759.3.476.peg